AGORA2 Escherichia coli O7 K1 str CE10: Glycerophospholipid metabolism (part 1 of 2)
Organism: Escherichia coli O7 K1 str CE10
190 reactions and 28 genes.

1. 14-methyl-hexa-decanoyl-ACP[acyl-carrier-protein] transferase (AIHPDCOATA), EC 2.3.1.180
   14-methyl-hexa-decanoyl-ACP + Coenzyme A ⇌ acyl carrier protein + fa12coa,Anteiso-C17:0 CoA Anteisoheptadecanoyl-CoA  (cytosol)
   Genes: CE10_RS06105

2. 2-methylbutanoyl-CoA[acyl-carrier-protein] transferase (2MBCOATA), EC 2.3.1.180
   2-methylbutanoyl-CoA(4-) + acyl carrier protein ⇌ 2-methylbutanoyl-ACP,2-methylbutyryl-ACP + Coenzyme A  (cytosol)
   Genes: CE10_RS06105

3. 12-methyl-tetra-decanoyl-ACP[acyl-carrier-protein] transferase (AIPDCOATA), EC 2.3.1.180
   12-methyl-tetra-decanoyl-ACP + Coenzyme A ⇌ acyl carrier protein + fa4coa,Anteiso-C15:0 CoA Anteisopentadecanoyl-CoA  (cytosol)
   Genes: CE10_RS06105

4. 2-methylpropionyl-CoA[acyl-carrier-protein] transferase (IBCOATA), EC 2.3.1.180
   acyl carrier protein + isobutyryl-CoA(4-) ⇌ 2-methylpropionyl-ACP,isobutyryl-ACP + Coenzyme A  (cytosol)
   Genes: CE10_RS06105

5. 14-methyl-pentadecanoyl-ACP[acyl-carrier-protein] transferase (IHDCOATA), EC 2.3.1.180
   14-methyl-pentadecanoyl-ACP + Coenzyme A ⇌ acyl carrier protein + fa6coa,Iso-C16:0 CoA Isohexadecanoyl-CoA  (cytosol)
   Genes: CE10_RS06105

6. 15-methyl-hexa-decanoyl-ACP[acyl-carrier-protein] transferase (IHPDCOATA), EC 2.3.1.180
   15-methyl-hexa-decanoyl-ACP + Coenzyme A ⇌ acyl carrier protein + fa11coa, Iso-C17:0 CoA Isoheptadecanoyl-CoA  (cytosol)
   Genes: CE10_RS06105

7. 13-methyl-tetra-decanoyl-ACP[acyl-carrier-protein] transferase (IPDCOATA), EC 2.3.1.180
   13-methyl-tetra-decanoyl-ACP + Coenzyme A ⇌ acyl carrier protein + fa3coa,Iso-C15:0 CoA Isopentadecanoyl-CoA  (cytosol)
   Genes: CE10_RS06105

8. 12-methyl-tridecanoyl-ACP[acyl-carrier-protein] transferase (ITDCOATA), EC 2.3.1.180
   12-methyl-tridecanoyl-ACP + Coenzyme A ⇌ acyl carrier protein + fa1coa,Iso-C14:0 CoA Isotetradecanoyl-CoA  (cytosol)
   Genes: CE10_RS06105

9. 3-methylbutanoyl-CoA[acyl-carrier-protein] transferase (IVCOATA), EC 2.3.1.180
   acyl carrier protein + Isovaleryl-CoA ⇌ 3-methylbutanoyl-ACP,isovaleryl-ACP + Coenzyme A  (cytosol)
   Genes: CE10_RS06105

10. hexadecanoyl-ACP[acyl-carrier-protein] transferase (PMTCOATA), EC 2.3.1.180
   Coenzyme A + Palmitoyl-ACP (n-C16:0ACP) ⇌ acyl carrier protein + Palmitoyl-CoA (n-C16:0CoA)  (cytosol)
   Genes: CE10_RS06105

11. stearyl-ACP[acyl-carrier-protein] transferase (STCOATA), EC 2.3.1.180
   Coenzyme A + Octadecanoyl-ACP (n-C18:0ACP) ⇌ acyl carrier protein + Stearoyl-CoA (n-C18:0CoA)  (cytosol)
   Genes: CE10_RS06105

12. tetradecanoyl-ACP[acyl-carrier-protein] transferase (TDCOATA), EC 2.3.1.180
   Coenzyme A + Myristoyl-ACP (n-C14:0ACP) ⇌ acyl carrier protein + Tetradecanoyl-CoA (n-C14:0CoA)  (cytosol)
   Genes: CE10_RS06105

13. myristoyl-1-acylglycerol-3-phosphate O-acyltransferase (ACOAAGPAT140), EC 2.3.1.51
   1-tetradecanoyl-sn-glycerol 3-phosphate + Tetradecanoyl-CoA (n-C14:0CoA) → Coenzyme A + 1,2-ditetradecanoyl-sn-glycerol 3-phosphate  (cytosol)
   Genes: CE10_RS18385

14. CDP-diacylglycerol synthetase (n-C14:0) (DASYN140), EC 2.7.7.41
   CTP + proton + 1,2-ditetradecanoyl-sn-glycerol 3-phosphate → CDP-1,2-ditetradecanoylglycerol + Diphosphate  (cytosol)
   Genes: CE10_RS00935 or CE10_RS08400

15. CDP-Diacylglycerol pyrophostatase (n-C14:0) (CDAPPA140), EC 3.6.1.26
   CDP-1,2-ditetradecanoylglycerol + Water → CMP + 2 proton + 1,2-ditetradecanoyl-sn-glycerol 3-phosphate  (cytosol)
   Genes: CE10_RS23665

16. Phosphatidylglycerol synthase (n-C14:0) (PGSA140), EC 2.7.8.5
   CDP-1,2-ditetradecanoylglycerol + Glycerol 3-phosphate → CMP + proton + Phosphatidylglycerophosphate (ditetradecanoyl, n-C14:0)  (cytosol)
   Genes: CE10_RS11430 or CE10_RS08395

17. phosphatidylglycerol phosphate phosphatase (n-C14:0) (PGPP140), EC 3.1.3.27
   Water + Phosphatidylglycerophosphate (ditetradecanoyl, n-C14:0) → Phosphatidylglycerol (ditetradecanoyl, n-C14:0) + hydrogenphosphate  (cytosol)
   Genes: CE10_RS02020 or CE10_RS07945

18. myristoyl-cardiolipin synthase (CLPNS140), EC 2.7.8.-
   2 Phosphatidylglycerol (ditetradecanoyl, n-C14:0) ⇌ cardiolipin (tetratetradecanoyl, n-C14:0) + Glycerol  (cytosol)
   Genes: CE10_RS04215 or CE10_RS07445

19. palmitoyl-cardiolipin synthase (CLPNS160), EC 2.7.8.-
   2 Phosphatidylglycerol (dihexadecanoyl, n-C16:0) ⇌ cardiolipin (tetrahexadecanoyl, n-C16:0) + Glycerol  (cytosol)
   Genes: CE10_RS07445 or CE10_RS04215

20. stearoyl-cardiolipin synthase (CLPNS180), EC 2.7.8.-
   2 Phosphatidylglycerol (dioctadecanoyl, n-C18:0) ⇌ cardiolipin (tetraoctadecanoyl, n-C18:0) + Glycerol  (cytosol)
   Genes: CE10_RS04215 or CE10_RS07445

21. anteisopentadecanoyl-cardiolipin synthase (CLPNSAI15), EC 2.7.8.-
   2 Phosphatidylglycerol (12-methyl-tetradecanoyl, anteiso-C15) ⇌ cardiolipin (12-methyl-tetradecanoyl, anteiso-C15) + Glycerol  (cytosol)
   Genes: CE10_RS04215 or CE10_RS07445

22. anteisoheptadecanoyl-cardiolipin synthase (CLPNSAI17), EC 2.7.8.-
   2 Phosphatidylglycerol (14-methyl-hexadecanoyl, anteiso-C17) ⇌ cardiolipin (14-methyl-hexadecanoyl, anteiso-C17) + Glycerol  (cytosol)
   Genes: CE10_RS04215 or CE10_RS07445

23. isotetradecanoyl-cardiolipin synthase (CLPNSI14), EC 2.7.8.-
   2 Phosphatidylglycerol (12-methyltridecanoyl, iso-C14) ⇌ cardiolipin (12-methyl-tridecanoyl, iso-C14) + Glycerol  (cytosol)
   Genes: CE10_RS07445 or CE10_RS04215

24. isopentadecanoyl-cardiolipin synthase (CLPNSI15), EC 2.7.8.-
   2 Phosphatidylglycerol (13-methyltetradecanoyl, iso-C15) ⇌ cardiolipin (13-methyl-tetradecanoyl, iso-C15) + Glycerol  (cytosol)
   Genes: CE10_RS04215 or CE10_RS07445

25. isohexadecanoyl-cardiolipin synthase (CLPNSI16), EC 2.7.8.-
   2 Phosphatidylglycerol (14-methylpentadecanoyl, iso-C16) ⇌ cardiolipin (14-methyl-pentadecanoyl, iso-C16) + Glycerol  (cytosol)
   Genes: CE10_RS07445 or CE10_RS04215

26. isoheptadecanoyl-cardiolipin synthase (CLPNSI17), EC 2.7.8.-
   2 Phosphatidylglycerol (15-methyl-hexadecanoyl, iso-C17) ⇌ cardiolipin (15-methyl-hexadecanoyl, iso-C17) + Glycerol  (cytosol)
   Genes: CE10_RS07445 or CE10_RS04215

27. Glycerol dehydrogenase (GLYCDx), EC 1.1.1.6
   Glycerol + Nicotinamide adenine dinucleotide → glycerone + proton + Nicotinamide adenine dinucleotide - reduced  (cytosol)
   Genes: CE10_RS03075 or CE10_RS23840

28. Glycerol Kinase (GLYK), EC 2.7.1.30
   ATP + Glycerol → ADP + Glycerol 3-phosphate + proton  (cytosol)
   Genes: CE10_RS23705

29. glycerol-3-phosphate acyltransferase (C12:0) (G3PAT120), EC 2.3.1.15
   Dodecanoyl-ACP (n-C12:0ACP) + Glycerol 3-phosphate → 1-acyl-sn-glycerol 3-phosphate(2-) + acyl carrier protein  (cytosol)
   Genes: CE10_RS24515 or (CE10_RS18610 and CE10_RS06095)

30. 1-tetradecanoyl-sn-glycerol 3-phosphate O-acyltransferase (n-C12:0) (AGPAT120), EC 2.3.1.51
   1-acyl-sn-glycerol 3-phosphate(2-) + Dodecanoyl-ACP (n-C12:0ACP) → acyl carrier protein + 1,2-didodecanoyl-sn-glycerol 3-phosphate  (cytosol)
   Genes: CE10_RS18385

31. CDP-diacylglycerol synthetase (n-C12:0) (DASYN120), EC 2.7.7.41
   CTP + proton + 1,2-didodecanoyl-sn-glycerol 3-phosphate → CDP-1,2-didodecanoylglycerol + Diphosphate  (cytosol)
   Genes: CE10_RS08400 or CE10_RS00935

32. CDP-Diacylglycerol pyrophostatase (n-C12:0) (CDAPPA120), EC 3.6.1.26
   CDP-1,2-didodecanoylglycerol + Water → CMP + 2 proton + 1,2-didodecanoyl-sn-glycerol 3-phosphate  (cytosol)
   Genes: CE10_RS23665

33. Phosphatidylglycerol synthase (n-C12:0) (PGSA120), EC 2.7.8.5
   CDP-1,2-didodecanoylglycerol + Glycerol 3-phosphate → CMP + proton + Phosphatidylglycerophosphate (didodecanoyl, n-C12:0)  (cytosol)
   Genes: CE10_RS11430 or CE10_RS08395

34. phosphatidylglycerol phosphate phosphatase (n-C14:0) (PGPP120), EC 3.1.3.27
   Water + Phosphatidylglycerophosphate (didodecanoyl, n-C12:0) → Phosphatidylglycerol (didodecanoyl, n-C12:0) + hydrogenphosphate  (cytosol)
   Genes: CE10_RS02020 or CE10_RS07945

35. Phosphatidylserine syntase (n-C12:0) (PSSA120), EC 2.7.8.8
   CDP-1,2-didodecanoylglycerol + L-serine → CMP + proton + phosphatidylserine (didodecanoyl, n-C12:0)  (cytosol)
   Genes: CE10_RS15675

36. Phosphatidylserine decarboxylase (n-C12:0) (PSD120), EC 4.1.1.65
   proton + phosphatidylserine (didodecanoyl, n-C12:0) → Carbon dioxide + phosphatidylethanolamine (didodecanoyl, n-C12:0)  (cytosol)
   Genes: CE10_RS25235

37. Lysophospholipase L1 (2-acylglycerophosphotidate, n-C12:0) (LPLIPAL1A120), EC 3.1.1.5
   1-acyl-sn-glycerol 3-phosphate(2-) + Water → laurate + Glycerol 3-phosphate + proton  (cytosol)
   Genes: CE10_RS23105

38. glycerol-3-phosphate acyltransferase (C14:0) (G3PAT140), EC 2.3.1.15
   Glycerol 3-phosphate + Myristoyl-ACP (n-C14:0ACP) → 1-tetradecanoyl-sn-glycerol 3-phosphate + acyl carrier protein  (cytosol)
   Genes: CE10_RS24515 or (CE10_RS18610 and CE10_RS06095)

39. 1-tetradecanoyl-sn-glycerol 3-phosphate O-acyltransferase (n-C14:0) (AGPAT140), EC 2.3.1.51
   1-tetradecanoyl-sn-glycerol 3-phosphate + Myristoyl-ACP (n-C14:0ACP) → acyl carrier protein + 1,2-ditetradecanoyl-sn-glycerol 3-phosphate  (cytosol)
   Genes: CE10_RS18385

40. Lysophospholipase L1 (2-acylglycerophosphotidate, n-C14:0) (LPLIPAL1A140), EC 3.1.1.5
   1-tetradecanoyl-sn-glycerol 3-phosphate + Water → Glycerol 3-phosphate + proton + tetradecanoate (n-C14:0)  (cytosol)
   Genes: CE10_RS23105

41. glycerol-3-phosphate acyltransferase (C14:1) (G3PAT141), EC 2.3.1.15
   Glycerol 3-phosphate + cis-tetradec-7-enoyl-[acyl-carrier protein] (n-C14:1) → 1-tetradec-7-enoyl-sn-glycerol 3-phosphate + acyl carrier protein  (cytosol)
   Genes: CE10_RS24515 or (CE10_RS06095 and CE10_RS18610)

42. 1-tetradec-7-enoyl-sn-glycerol 3-phosphate O-acyltransferase (n-C14:1) (AGPAT141), EC 2.3.1.51
   1-tetradec-7-enoyl-sn-glycerol 3-phosphate + cis-tetradec-7-enoyl-[acyl-carrier protein] (n-C14:1) → acyl carrier protein + 1,2-ditetradec-7-enoyl-sn-glycerol 3-phosphate  (cytosol)
   Genes: CE10_RS18385

43. CDP-diacylglycerol synthetase (n-C14:1) (DASYN141), EC 2.7.7.41
   CTP + proton + 1,2-ditetradec-7-enoyl-sn-glycerol 3-phosphate → CDP-1,2-ditetradec-7-enoylglycerol + Diphosphate  (cytosol)
   Genes: CE10_RS00935 or CE10_RS08400

44. CDP-Diacylglycerol pyrophostatase (n-C14:1) (CDAPPA141), EC 3.6.1.26
   CDP-1,2-ditetradec-7-enoylglycerol + Water → CMP + 2 proton + 1,2-ditetradec-7-enoyl-sn-glycerol 3-phosphate  (cytosol)
   Genes: CE10_RS23665

45. Phosphatidylglycerol synthase (n-C14:1) (PGSA141), EC 2.7.8.5
   CDP-1,2-ditetradec-7-enoylglycerol + Glycerol 3-phosphate → CMP + proton + Phosphatidylglycerophosphate (ditetradec-7-enoyl, n-C14:1)  (cytosol)
   Genes: CE10_RS11430 or CE10_RS08395

46. phosphatidylglycerol phosphate phosphatase (n-C14:1) (PGPP141), EC 3.1.3.27
   Water + Phosphatidylglycerophosphate (ditetradec-7-enoyl, n-C14:1) → Phosphatidylglycerol (ditetradec-7-enoyl, n-C14:1) + hydrogenphosphate  (cytosol)
   Genes: CE10_RS02020 or CE10_RS07945

47. Phosphatidylserine syntase (n-C14:1) (PSSA141), EC 2.7.8.8
   CDP-1,2-ditetradec-7-enoylglycerol + L-serine → CMP + proton + phosphatidylserine (ditetradec-7-enoyl, n-C14:1)  (cytosol)
   Genes: CE10_RS15675

48. Phosphatidylserine decarboxylase (n-C14:1) (PSD141), EC 4.1.1.65
   proton + phosphatidylserine (ditetradec-7-enoyl, n-C14:1) → Carbon dioxide + phosphatidylethanolamine (ditetradec-7-enoyl, n-C14:1)  (cytosol)
   Genes: CE10_RS25235

49. Lysophospholipase L1 (2-acylglycerophosphotidate, n-C14:1) (LPLIPAL1A141), EC 3.1.1.5
   1-tetradec-7-enoyl-sn-glycerol 3-phosphate + Water → Glycerol 3-phosphate + proton + tetradecenoate (n-C14:1)  (cytosol)
   Genes: CE10_RS23105

50. glycerol-3-phosphate acyltransferase (C16:0) (G3PAT160), EC 2.3.1.15
   Glycerol 3-phosphate + Palmitoyl-ACP (n-C16:0ACP) → 1-hexadecanoyl-sn-glycerol 3-phosphate + acyl carrier protein  (cytosol)
   Genes: CE10_RS24515 or (CE10_RS06095 and CE10_RS18610)

51. palmitoyl-1-acylglycerol-3-phosphate O-acyltransferase (ACOAAGPAT160), EC 2.3.1.51
   1-hexadecanoyl-sn-glycerol 3-phosphate + Palmitoyl-CoA (n-C16:0CoA) → Coenzyme A + 1,2-dihexadecanoyl-sn-glycerol 3-phosphate  (cytosol)
   Genes: CE10_RS18385

52. CDP-diacylglycerol synthetase (n-C16:0) (DASYN160), EC 2.7.7.41
   CTP + proton + 1,2-dihexadecanoyl-sn-glycerol 3-phosphate → CDP-1,2-dihexadecanoylglycerol + Diphosphate  (cytosol)
   Genes: CE10_RS08400 or CE10_RS00935

53. CDP-Diacylglycerol pyrophostatase (n-C16:0) (CDAPPA160), EC 3.6.1.26
   CDP-1,2-dihexadecanoylglycerol + Water → CMP + 2 proton + 1,2-dihexadecanoyl-sn-glycerol 3-phosphate  (cytosol)
   Genes: CE10_RS23665

54. Phosphatidylglycerol synthase (n-C16:0) (PGSA160), EC 2.7.8.5
   CDP-1,2-dihexadecanoylglycerol + Glycerol 3-phosphate → CMP + proton + Phosphatidylglycerophosphate (dihexadecanoyl, n-C16:0)  (cytosol)
   Genes: CE10_RS11430 or CE10_RS08395

55. phosphatidylglycerol phosphate phosphatase (n-C16:0) (PGPP160), EC 3.1.3.27
   Water + Phosphatidylglycerophosphate (dihexadecanoyl, n-C16:0) → Phosphatidylglycerol (dihexadecanoyl, n-C16:0) + hydrogenphosphate  (cytosol)
   Genes: CE10_RS02020 or CE10_RS07945

56. Phosphatidylserine syntase (n-C16:0) (PSSA160), EC 2.7.8.8
   CDP-1,2-dihexadecanoylglycerol + L-serine → CMP + proton + phosphatidylserine (dihexadecanoyl, n-C16:0)  (cytosol)
   Genes: CE10_RS15675

57. Phosphatidylserine decarboxylase (n-C16:0) (PSD160), EC 4.1.1.65
   proton + phosphatidylserine (dihexadecanoyl, n-C16:0) → Carbon dioxide + phosphatidylethanolamine (dihexadecanoyl, n-C16:0)  (cytosol)
   Genes: CE10_RS25235

58. 1-hexadecanoyl-sn-glycerol 3-phosphate O-acyltransferase (n-C16:0) (AGPAT160), EC 2.3.1.51
   1-hexadecanoyl-sn-glycerol 3-phosphate + Palmitoyl-ACP (n-C16:0ACP) → acyl carrier protein + 1,2-dihexadecanoyl-sn-glycerol 3-phosphate  (cytosol)
   Genes: CE10_RS18385

59. Lysophospholipase L1 (2-acylglycerophosphotidate, n-C16:0) (LPLIPAL1A160), EC 3.1.1.5
   1-hexadecanoyl-sn-glycerol 3-phosphate + Water → Glycerol 3-phosphate + proton + Hexadecanoate (n-C16:0)  (cytosol)
   Genes: CE10_RS23105

60. glycerol-3-phosphate acyltransferase (C16:1) (G3PAT161), EC 2.3.1.15
   Glycerol 3-phosphate + cis-hexadec-9-enoyl-[acyl-carrier protein] (n-C16:1) → 1-hexadec-9-enoyl-sn-glycerol 3-phosphate + acyl carrier protein  (cytosol)
   Genes: CE10_RS24515 or (CE10_RS18610 and CE10_RS06095)

61. 1-hexadec-7-enoyl-sn-glycerol 3-phosphate O-acyltransferase (n-C16:1) (AGPAT161), EC 2.3.1.51
   1-hexadec-9-enoyl-sn-glycerol 3-phosphate + cis-hexadec-9-enoyl-[acyl-carrier protein] (n-C16:1) → acyl carrier protein + 1,2-dihexadec-9-enoyl-sn-glycerol 3-phosphate  (cytosol)
   Genes: CE10_RS18385

62. CDP-diacylglycerol synthetase (n-C16:1) (DASYN161), EC 2.7.7.41
   CTP + proton + 1,2-dihexadec-9-enoyl-sn-glycerol 3-phosphate → CDP-1,2-dihexadec-9-enoylglycerol + Diphosphate  (cytosol)
   Genes: CE10_RS00935 or CE10_RS08400

63. CDP-Diacylglycerol pyrophostatase (n-C16:1) (CDAPPA161), EC 3.6.1.26
   CDP-1,2-dihexadec-9-enoylglycerol + Water → CMP + 2 proton + 1,2-dihexadec-9-enoyl-sn-glycerol 3-phosphate  (cytosol)
   Genes: CE10_RS23665

64. Phosphatidylglycerol synthase (n-C16:1) (PGSA161), EC 2.7.8.5
   CDP-1,2-dihexadec-9-enoylglycerol + Glycerol 3-phosphate → CMP + proton + Phosphatidylglycerophosphate (dihexadec-9-enoyl, n-C16:1)  (cytosol)
   Genes: CE10_RS11430 or CE10_RS08395

65. phosphatidylglycerol phosphate phosphatase (n-C16:1) (PGPP161), EC 3.1.3.27
   Water + Phosphatidylglycerophosphate (dihexadec-9-enoyl, n-C16:1) → Phosphatidylglycerol (dihexadec-9-enoyl, n-C16:1) + hydrogenphosphate  (cytosol)
   Genes: CE10_RS02020 or CE10_RS07945

66. Phosphatidylserine syntase (n-C16:1) (PSSA161), EC 2.7.8.8
   CDP-1,2-dihexadec-9-enoylglycerol + L-serine → CMP + proton + phosphatidylserine (dihexadec-9-enoyl, n-C16:1)  (cytosol)
   Genes: CE10_RS15675

67. Phosphatidylserine decarboxylase (n-C16:1) (PSD161), EC 4.1.1.65
   proton + phosphatidylserine (dihexadec-9-enoyl, n-C16:1) → Carbon dioxide + phosphatidylethanolamine (dihexadec-9enoyl, n-C16:1)  (cytosol)
   Genes: CE10_RS25235

68. Lysophospholipase L1 (2-acylglycerophosphotidate, n-C16:1) (LPLIPAL1A161), EC 3.1.1.5
   1-hexadec-9-enoyl-sn-glycerol 3-phosphate + Water → Glycerol 3-phosphate + proton + Hexadecenoate (n-C16:1)  (cytosol)
   Genes: CE10_RS23105

69. glycerol-3-phosphate acyltransferase (C18:0) (G3PAT180), EC 2.3.1.15
   Glycerol 3-phosphate + Octadecanoyl-ACP (n-C18:0ACP) → 1-octadecanoyl-sn-glycerol 3-phosphate + acyl carrier protein  (cytosol)
   Genes: CE10_RS24515 or (CE10_RS18610 and CE10_RS06095)

70. stearoyl-1-acylglycerol-3-phosphate O-acyltransferase (ACOAAGPAT180), EC 2.3.1.51
   1-octadecanoyl-sn-glycerol 3-phosphate + Stearoyl-CoA (n-C18:0CoA) → Coenzyme A + 1,2-dioctadecanoyl-sn-glycerol 3-phosphate  (cytosol)
   Genes: CE10_RS18385

71. CDP-diacylglycerol synthetase (n-C18:0) (DASYN180), EC 2.7.7.41
   CTP + proton + 1,2-dioctadecanoyl-sn-glycerol 3-phosphate → CDP-1,2-dioctadecanoylglycerol + Diphosphate  (cytosol)
   Genes: CE10_RS08400 or CE10_RS00935

72. CDP-Diacylglycerol pyrophostatase (n-C18:0) (CDAPPA180), EC 3.6.1.26
   CDP-1,2-dioctadecanoylglycerol + Water → CMP + 2 proton + 1,2-dioctadecanoyl-sn-glycerol 3-phosphate  (cytosol)
   Genes: CE10_RS23665

73. Phosphatidylglycerol synthase (n-C18:0) (PGSA180), EC 2.7.8.5
   CDP-1,2-dioctadecanoylglycerol + Glycerol 3-phosphate → CMP + proton + Phosphatidylglycerophosphate (dioctadecanoyl, n-C18:0)  (cytosol)
   Genes: CE10_RS11430 or CE10_RS08395

74. phosphatidylglycerol phosphate phosphatase (n-C18:0) (PGPP180), EC 3.1.3.27
   Water + Phosphatidylglycerophosphate (dioctadecanoyl, n-C18:0) → Phosphatidylglycerol (dioctadecanoyl, n-C18:0) + hydrogenphosphate  (cytosol)
   Genes: CE10_RS02020 or CE10_RS07945

75. Phosphatidylserine syntase (n-C18:0) (PSSA180), EC 2.7.8.8
   CDP-1,2-dioctadecanoylglycerol + L-serine → CMP + proton + phosphatidylserine (dioctadecanoyl, n-C18:0)  (cytosol)
   Genes: CE10_RS15675

76. Phosphatidylserine decarboxylase (n-C18:0) (PSD180), EC 4.1.1.65
   proton + phosphatidylserine (dioctadecanoyl, n-C18:0) → Carbon dioxide + phosphatidylethanolamine (dioctadecanoyl, n-C18:0)  (cytosol)
   Genes: CE10_RS25235

77. 1-octadecanoyl-sn-glycerol 3-phosphate O-acyltransferase (n-C18:0) (AGPAT180), EC 2.3.1.51
   1-octadecanoyl-sn-glycerol 3-phosphate + Octadecanoyl-ACP (n-C18:0ACP) → acyl carrier protein + 1,2-dioctadecanoyl-sn-glycerol 3-phosphate  (cytosol)
   Genes: CE10_RS18385

78. Lysophospholipase L1 (2-acylglycerophosphotidate, n-C18:0) (LPLIPAL1A180), EC 3.1.1.5
   1-octadecanoyl-sn-glycerol 3-phosphate + Water → Glycerol 3-phosphate + proton + octadecanoate (n-C18:0)  (cytosol)
   Genes: CE10_RS23105

79. glycerol-3-phosphate acyltransferase (C18:1) (G3PAT181), EC 2.3.1.15
   Glycerol 3-phosphate + cis-octadec-11-enoyl-[acyl-carrier protein] (n-C18:1) → 1-octadec-11-enoyl-sn-glycerol 3-phosphate + acyl carrier protein  (cytosol)
   Genes: CE10_RS24515 or (CE10_RS06095 and CE10_RS18610)

80. 1-octadec-7-enoyl-sn-glycerol 3-phosphate O-acyltransferase (n-C18:1) (AGPAT181), EC 2.3.1.51
   1-octadec-11-enoyl-sn-glycerol 3-phosphate + cis-octadec-11-enoyl-[acyl-carrier protein] (n-C18:1) → acyl carrier protein + 1,2-dioctadec-11-enoyl-sn-glycerol 3-phosphate  (cytosol)
   Genes: CE10_RS18385

81. CDP-diacylglycerol synthetase (n-C18:1) (DASYN181), EC 2.7.7.41
   CTP + proton + 1,2-dioctadec-11-enoyl-sn-glycerol 3-phosphate → CDP-1,2-dioctadec-11-enoylglycerol + Diphosphate  (cytosol)
   Genes: CE10_RS00935 or CE10_RS08400

82. CDP-Diacylglycerol pyrophostatase (n-C18:1) (CDAPPA181), EC 3.6.1.26
   CDP-1,2-dioctadec-11-enoylglycerol + Water → CMP + 2 proton + 1,2-dioctadec-11-enoyl-sn-glycerol 3-phosphate  (cytosol)
   Genes: CE10_RS23665

83. Phosphatidylglycerol synthase (n-C18:1) (PGSA181), EC 2.7.8.5
   CDP-1,2-dioctadec-11-enoylglycerol + Glycerol 3-phosphate → CMP + proton + Phosphatidylglycerophosphate (dioctadec-11-enoyl, n-C18:1)  (cytosol)
   Genes: CE10_RS08395 or CE10_RS11430

84. phosphatidylglycerol phosphate phosphatase (n-C18:1) (PGPP181), EC 3.1.3.27
   Water + Phosphatidylglycerophosphate (dioctadec-11-enoyl, n-C18:1) → Phosphatidylglycerol (dioctadec-11-enoyl, n-C18:1) + hydrogenphosphate  (cytosol)
   Genes: CE10_RS02020 or CE10_RS07945

85. Phosphatidylserine syntase (n-C18:1) (PSSA181), EC 2.7.8.8
   CDP-1,2-dioctadec-11-enoylglycerol + L-serine → CMP + proton + phosphatidylserine (dioctadec-11-enoyl, n-C18:1)  (cytosol)
   Genes: CE10_RS15675

86. Phosphatidylserine decarboxylase (n-C18:1) (PSD181), EC 4.1.1.65
   proton + phosphatidylserine (dioctadec-11-enoyl, n-C18:1) → Carbon dioxide + phosphatidylethanolamine (dioctadec-11-enoyl, n-C18:1)  (cytosol)
   Genes: CE10_RS25235

87. Lysophospholipase L1 (2-acylglycerophosphotidate, n-C18:1) (LPLIPAL1A181), EC 3.1.1.5
   1-octadec-11-enoyl-sn-glycerol 3-phosphate + Water → Glycerol 3-phosphate + proton + octadecenoate (n-C18:1)  (cytosol)
   Genes: CE10_RS23105

88. anteisopentadecanoyl-glycerol-3-phosphate O-acyltransferase (G3PATAI15), EC 2.3.1.15
   fa4coa,Anteiso-C15:0 CoA Anteisopentadecanoyl-CoA + Glycerol 3-phosphate + proton → 1-anteisopentadecanoyl-sn-glycerol 3-phosphate (12-methyl-tetradecanoyl, anteiso-C15) + Coenzyme A  (cytosol)
   Genes: CE10_RS24515 or (CE10_RS18610 and CE10_RS06095)

89. anteisopentadecanoyl-1-acylglycerol-3-phosphate O-acyltransferase (ACOAAGPATAI15), EC 2.3.1.51
   1-anteisopentadecanoyl-sn-glycerol 3-phosphate (12-methyl-tetradecanoyl, anteiso-C15) + fa4coa,Anteiso-C15:0 CoA Anteisopentadecanoyl-CoA → Coenzyme A + proton + 1,2-dianteisopentadecanoyl-sn-glycerol 3-phosphate (12-methyl-tetradecanoyl, anteiso-C15)  (cytosol)
   Genes: CE10_RS18385

90. anteisopentadecanoyl-phosphatidate cytidylyltransferase (DASYNAI15), EC 2.7.7.41
   CTP + proton + 1,2-dianteisopentadecanoyl-sn-glycerol 3-phosphate (12-methyl-tetradecanoyl, anteiso-C15) → CDP-1,2-dianteisopentadecanoylglycerol (12-methyl-tetradecanoyl, anteiso-C15) + Diphosphate  (cytosol)
   Genes: CE10_RS08400 or CE10_RS00935

91. anteisopentadecanoyl-CDPdiacylglycerolsn-glycerol-3-phosphate 3-phosphatidyltransferase (PGSAAI15), EC 2.7.8.5
   CDP-1,2-dianteisopentadecanoylglycerol (12-methyl-tetradecanoyl, anteiso-C15) + Glycerol 3-phosphate → CMP + proton + Phosphatidylglycerophosphate (12-methyl-tetradecanoyl, anteiso-C15)  (cytosol)
   Genes: CE10_RS08395 or CE10_RS11430

92. anteisopentadecanoyl-Phosphatidylglycerophosphate phosphohydrolase (PGPPAI15), EC 3.1.3.27
   Water + Phosphatidylglycerophosphate (12-methyl-tetradecanoyl, anteiso-C15) → Phosphatidylglycerol (12-methyl-tetradecanoyl, anteiso-C15) + hydrogenphosphate  (cytosol)
   Genes: CE10_RS02020 or CE10_RS07945

93. anteisopentadecanoyl-CDPdiacylglycerol-serine O-phosphatidyltransferase (PSSAAI15), EC 2.7.8.8
   CDP-1,2-dianteisopentadecanoylglycerol (12-methyl-tetradecanoyl, anteiso-C15) + L-serine → CMP + proton + Phosphatidylserine (12-methyl-tetradecanoyl, anteiso-C15)  (cytosol)
   Genes: CE10_RS15675

94. anteisopentadecanoyl-phosphatidylserine decarboxylase (PSDAI15), EC 4.1.1.65
   proton + Phosphatidylserine (12-methyl-tetradecanoyl, anteiso-C15) → Carbon dioxide + Phosphatidylethanolamine (12-methyl-tetradecanoyl, anteiso-C15)  (cytosol)
   Genes: CE10_RS25235

95. anteisoheptadecanoyl-glycerol-3-phosphate O-acyltransferase (G3PATAI17), EC 2.3.1.15
   fa12coa,Anteiso-C17:0 CoA Anteisoheptadecanoyl-CoA + Glycerol 3-phosphate → 1-anteisoheptadecanoyl-sn-glycerol 3-phosphate (14-methyl-hexadecanoyl, anteiso-C17) + Coenzyme A  (cytosol)
   Genes: CE10_RS24515 or (CE10_RS06095 and CE10_RS18610)

96. anteisoheptadecanoyl-1-acylglycerol-3-phosphate O-acyltransferase (ACOAAGPATAI17), EC 2.3.1.51
   1-anteisoheptadecanoyl-sn-glycerol 3-phosphate (14-methyl-hexadecanoyl, anteiso-C17) + fa12coa,Anteiso-C17:0 CoA Anteisoheptadecanoyl-CoA → Coenzyme A + 1,2-dianteisoheptadecanoyl-sn-glycerol 3-phosphate (14-methyl-hexadecanoyl, anteiso-C17)  (cytosol)
   Genes: CE10_RS18385

97. anteisoheptadecanoyl-phosphatidate cytidylyltransferase (DASYNAI17), EC 2.7.7.41
   CTP + proton + 1,2-dianteisoheptadecanoyl-sn-glycerol 3-phosphate (14-methyl-hexadecanoyl, anteiso-C17) → CDP-1,2-dianteisoheptadecanoylglycerol (14-methyl-hexadecanoyl, anteiso-C17) + Diphosphate  (cytosol)
   Genes: CE10_RS08400 or CE10_RS00935

98. anteisoheptadecanoyl-CDPdiacylglycerolsn-glycerol-3-phosphate 3-phosphatidyltransferase (PGSAAI17), EC 2.7.8.5
   CDP-1,2-dianteisoheptadecanoylglycerol (14-methyl-hexadecanoyl, anteiso-C17) + Glycerol 3-phosphate → CMP + proton + Phosphatidylglycerophosphate (14-methyl-hexadecanoyl, anteiso-C17)  (cytosol)
   Genes: CE10_RS11430 or CE10_RS08395